Drug metabolism - cytochrome P450 in Francisella tularensis subsp. tularensis WY96-3418
Subsystem of 418136.12 (emmamglass/PATHGENN), a genome-scale metabolic model of Francisella tularensis subsp. tularensis WY96-3418. It holds 4 reactions and 3 genes.
The model file names no subsystems; reactions are grouped by the subsystem or pathway that their identifiers have in BiGG, VMH, KEGG or MetaCyc, so a group may be only a fragment of its pathway.
Identifiers like ftm:FTM_0472 are KEGG genes, often of other species, which seem to stand in for this genome's matching genes.

1. 2-phenyl-1,3-propanediol monocarbamate:NAD+ oxidoreductase, EC 1.1.1.1
   2-Phenyl-1,3-propanediol monocarbamate + NAD ⇌ 3-Carbamoyl-2-phenylpropionaldehyde + NADH + H+  (cytosol)
   Genes: ftm:FTM_0472

2. 4-hydroxy-5-phenyltetrahydro-1,3-oxazin-2-one:NAD+ oxidoreductase, EC 1.1.1.1
   4-Hydroxy-5-phenyltetrahydro-1,3-oxazin-2-one + NAD → 5-Phenyl-1,3-oxazinane-2,4-dione + NADH + H+  (cytosol)
   Genes: ftm:FTM_0472

3. alcophosphamide:NAD+ oxidoreductase, EC 1.1.1.1
   Aldophosphamide + NADH + H+ ⇌ Alcophosphamide + NAD  (cytosol)
   Genes: ftm:FTM_0472

4. 4-Glutathionyl Cyclophosphamide Hydrolase, EC 2.5.1.18
   GSH + Aldophosphamide ⇌ 4-Glutathionyl cyclophosphamide + H2O  (cytosol)
   Genes: osg:BST96_19545 or calo:Cal7507_4477